Path2Models BMID000000142619: Lipopolysaccharide biosynthesis
Organism: Mycobacterium smegmatis JS623
3 reactions and 2 genes.
The model assigns no subsystems; reactions are grouped by the KEGG pathway of their KEGG reaction, so a group may be only a fragment of its pathway. Arrows are two-way because the pipeline did not curate directions.

- sedoheptulose 7-phosphate(2-) <=> D-glycero-beta-D-manno-heptose 7-phosphate in the intracellular. D-glycero-beta-D-manno-heptose-7-phosphate aldose-ketose-isomerase (EC 5.3.1.28), encoded by Mycsm_02541.
- (KDO)2-(lauroyl)-lipid IVA + holo-[acyl-carrier protein] <=> a dodecanoyl-[acp] + (KDO)2-lipid IVA in the intracellular. R05146 (EC 2.3.1.-), encoded by Mycsm_02704.
- sedoheptulose 7-phosphate(2-) <=> D-glycero-alpha-D-manno-heptose 7-phosphate in the intracellular. D-glycero-alpha-D-manno-heptose 7-phosphate aldose-ketose-isomerase (EC 5.3.1.28), encoded by Mycsm_02541.

Genes: Mycsm_02541, Mycsm_02704